A KEGG organism pathway
Organism: Neisseria meningitidis G2136 (serogroup B) (Prokaryotes > Bacteria > Betaproteobacteria > Neisseria)
Projected from a reference pathway through KEGG orthologs, so not all of it need apply to this organism.
Only part of this genome's gene assignments is listed here.

## Reactions
3-Cyano-L-alanine => gamma-Glutamyl-beta-cyanoalanine. 3-Cyano-L-alanine + L-Glutamate <=> gamma-Glutamyl-beta-cyanoalanine + H2O (R03970, EC 2.3.2.2). Catalysed by gamma-glutamyltranspeptidase / glutathione hydrolase: ggt (NMBG2136_1006).
3-Aminopropiononitrile => gamma-Glutamyl-beta-aminopropiononitrile. 3-Aminopropiononitrile + L-Glutamate <=> gamma-Glutamyl-beta-aminopropiononitrile + H2O (R03971, EC 2.3.2.2). Catalysed by gamma-glutamyltranspeptidase / glutathione hydrolase: ggt.
Glycine <=> L-Serine. 5,10-Methylenetetrahydrofolate + Glycine + H2O <=> Tetrahydrofolate + L-Serine (R00945, EC 2.1.2.1). Catalysed by glycine hydroxymethyltransferase: NMBG2136_1005.

Name of this pathway: Cyanoamino acid metabolism - Neisseria meningitidis G2136 (serogroup B)
KEGG pathway nmd00460
Class: Metabolism > Metabolism of other amino acids
